A KEGG organism pathway
Organism: Enterobacter sp. PGRG2 (Prokaryotes > Bacteria > Enterobacteria > Enterobacter)
The steps and any description are KEGG's general ones. This genome's genes are matched to them by orthology.

Reactions
  Propenoyl-CoA <=> 3-Hydroxypropionyl-CoA. 3-Hydroxypropionyl-CoA <=> Propenoyl-CoA + H2O (R03045, EC 4.2.1.17). Catalysed by 3-hydroxyacyl-CoA dehydrogenase / enoyl-CoA hydratase / 3-hydroxybutyryl-CoA epimerase: fadJ (QRD42_10485); 3-hydroxyacyl-CoA dehydrogenase / enoyl-CoA hydratase / 3-hydroxybutyryl-CoA epimerase / enoyl-CoA isomerase: fadB (QRD42_06055).
  (Z)-But-2-ene-1,2,3-tricarboxylate <=> (2S,3R)-3-Hydroxybutane-1,2,3-tricarboxylate. (2S,3R)-3-Hydroxybutane-1,2,3-tricarboxylate <=> (Z)-But-2-ene-1,2,3-tricarboxylate + H2O (R04425, EC 4.2.1.99). Catalysed by aconitate hydratase 2 / 2-methylisocitrate dehydratase: acnB (QRD42_08510); aconitate hydratase A / 2-methylisocitrate dehydratase: acnA (QRD42_15390).
  (2S,3R)-3-Hydroxybutane-1,2,3-tricarboxylate <=> Succinate. (2S,3R)-3-Hydroxybutane-1,2,3-tricarboxylate <=> Pyruvate + Succinate (R00409, EC 4.1.3.30). Catalysed by isocitrate/methylisocitrate lyase: aceA (QRD42_06305).
  Propanoyl-CoA <=> Propionyladenylate. Propionyladenylate + CoA <=> AMP + Propanoyl-CoA (R00926, EC 6.2.1.1). Catalysed by acetyl-CoA synthetase: acs (QRD42_06590).
  Propionyladenylate <=> Propanoate. ATP + Propanoate <=> Diphosphate + Propionyladenylate (R01354, EC 6.2.1.1). Catalysed by acetyl-CoA synthetase: acs.
  Propanoyl phosphate <=> Propanoyl-CoA. Propanoyl-CoA + Orthophosphate <=> Propanoyl phosphate + CoA (R00921, EC 2.3.1.8). Catalysed by phosphate acetyltransferase: pta (QRD42_18355).
  2-Oxobutanoate <=> Propanoyl-CoA. 2-Oxobutanoate + CoA <=> Propanoyl-CoA + Formate (R06987, EC 2.3.1.54). Catalysed by formate C-acetyltransferase: pflB (QRD42_12240).
  Enzyme N6-(dihydrolipoyl)lysine => Enzyme N6-(lipoyl)lysine. Enzyme N6-(dihydrolipoyl)lysine + NAD+ <=> Enzyme N6-(lipoyl)lysine + NADH + H+ (R07618, EC 1.8.1.4). Catalysed by dihydrolipoyl dehydrogenase: lpdA (QRD42_08495).
  Propanoate <=> Propanoyl phosphate. ATP + Propanoate <=> ADP + Propanoyl phosphate (R01353, EC 2.7.2.1). Catalysed by acetate kinase: ackA (QRD42_18350).
  Propenoyl-CoA => Propanoyl-CoA. Propanoyl-CoA + NADP+ <=> Propenoyl-CoA + NADPH + H+ (R00919, EC 1.3.1.-). Catalysed by acrylyl-CoA reductase (NADPH): QRD42_11085.
  beta-Alanine <=> 3-Oxopropanoate. beta-Alanine + 2-Oxoglutarate <=> 3-Oxopropanoate + L-Glutamate (R00908, EC 2.6.1.19). Catalysed by 4-aminobutyrate aminotransferase: QRD42_03740.
  Acetyl-CoA => Malonyl-CoA. ATP + Acetyl-CoA + HCO3- <=> ADP + Orthophosphate + Malonyl-CoA (R00742, EC 6.4.1.2). Catalysed by acetyl-CoA carboxylase, biotin carboxylase subunit: accC (QRD42_02790); acetyl-CoA carboxylase carboxyl transferase subunit alpha: accA (QRD42_08815); acetyl-CoA carboxylase carboxyl transferase subunit beta: accD (QRD42_18475); acetyl-CoA carboxylase biotin carboxyl carrier protein: accB (QRD42_02785).
  Succinate <=> Succinyl-CoA. ATP + Succinate + CoA <=> ADP + Orthophosphate + Succinyl-CoA (R00405, EC 6.2.1.5). Catalysed by succinyl-CoA synthetase alpha subunit: sucD (QRD42_11245); succinyl-CoA synthetase beta subunit: sucC (QRD42_11240).
  2-Hydroxybutanoic acid <=> 2-Oxobutanoate. 2-Hydroxybutanoic acid + NAD+ <=> 2-Oxobutanoate + NADH + H+ (R01000, EC 1.1.1.27). Catalysed by L-lactate dehydrogenase: QRD42_14415.
  Glycerone phosphate => Methylglyoxal. Glycerone phosphate <=> Methylglyoxal + Orthophosphate (R01016, EC 4.2.3.3). Catalysed by methylglyoxal synthase: mgsA (QRD42_12505).
  Methylglyoxal => Hydroxyacetone. Methylglyoxal + NADPH + H+ <=> Hydroxyacetone + NADP+ (R02528, EC 1.1.1.-). Catalysed by NADP-dependent alcohol dehydrogenase: yqhD (QRD42_01670).
  Hydroxyacetone => Propane-1,2-diol. Propane-1,2-diol + NAD+ <=> Hydroxyacetone + NADH + H+ (R10717, EC 1.1.1.6). Catalysed by glycerol dehydrogenase: QRD42_05470.
  (S)-Lactaldehyde <=> Methylglyoxal. (S)-Lactaldehyde + NAD+ <=> Methylglyoxal + NADH + H+ (R10715, EC 1.1.1.6). Catalysed by glycerol dehydrogenase: QRD42_05470.

Name of this pathway: Propanoate metabolism - Enterobacter sp. PGRG2
KEGG pathway enj00640
Class: Metabolism > Carbohydrate metabolism
